One subsystem of blankName (QuantitativeBiology/ai-hackathon-humangem), a genome-scale metabolic model of Homo sapiens: 22 reactions and 8 genes.

reaction | equation | compartment | EC | gene rule | PMID
MAR01174 | 3-oxo-10(R)-hydroxy-octadeca-(6E,8E,12Z)-trienoate + CoA => 8(R)-hydroxy-hexadeca-(4E,6E,10Z)-trienoate + acetyl-CoA | mitochondria | 2.3.1.16, 1.1.1.211 | HADHA and HADHB and ACAA2 | 11356170
MAR01175 | 8(R)-hydroxy-hexadeca-(4E,6E,10Z)-trienoate + O2 => 8(R)-hydroxy-hexadeca-(2E,4E,6E,10Z)-tetraenoate + H2O2 | mitochondria | 1.3.3.6 | ACOX3 or ACOX1 | 11356170
MAR01176 | 8(R)-hydroxy-hexadeca-(2E,4E,6E,10Z)-tetraenoate + H+ + NADPH => 8(R)-hydroxy-hexadeca-(2E,6E,10Z)-trienoate + NADP+ | mitochondria | 1.3.1.34 | DECR1 | 11356170
MAR01177 | 8(R)-hydroxy-hexadeca-(2E,6E,10Z)-trienoate + H2O => 3(S),8(R)-dihydroxy-(6E,10Z)-hexadecadienoate | mitochondria | 4.2.1.17 | HADHA | 11356170
MAR01178 | 3(S),8(R)-dihydroxy-(6E,10Z)-hexadecadienoate + NAD+ => 3-oxo-8(R)-hydroxy-hexadeca-(6E,10Z)-dienoate + H+ + NADH | mitochondria | 1.1.1.35, 1.1.1.211 | HSD17B10 and HADHA and HADH | 11356170
MAR01179 | 3-oxo-8(R)-hydroxy-hexadeca-(6E,10Z)-dienoate + CoA => 6(R)-hydroxy-tetradeca-(4E,8Z)-dienoate + acetyl-CoA | mitochondria | 2.3.1.16, 1.1.1.211 | HADHA and HADHB and ACAA2 | 11356170
MAR01180 | 6(R)-hydroxy-tetradeca-(4E,8Z)-dienoate + O2 => 6(R)-hydroxy-tetradeca-(2E,4E,8Z)-trienoate + H2O2 | mitochondria | 1.3.3.6 | ACOX3 or ACOX1 | 11356170
MAR01181 | 6(R)-hydroxy-tetradeca-(2E,4E,8Z)-trienoate + H+ + NADPH <=> 6(R)-hydroxy-tetradeca-(2E,8Z)-dienoate + NADP+ | mitochondria | 1.3.1.34 | DECR1 | 11356170
MAR01182 | 6(R)-hydroxy-tetradeca-(2E,8Z)-dienoate + H2O => 3(S),6(R)-dihydroxy-tetradec-(8Z)-enoate | mitochondria | 4.2.1.17 | HADHA | 11356170
MAR01183 | 3(S),6(R)-dihydroxy-tetradec-(8Z)-enoate + NAD+ => 3-oxo-6(R)-hydroxy-tetradec-8-cis-enoate + H+ + NADH | mitochondria | 1.1.1.35, 1.1.1.211 | HSD17B10 and HADHA and HADH | 11356170
MAR01184 | 3-oxo-6(R)-hydroxy-tetradec-8-cis-enoate + CoA => 4(R)-hydroxy-dodec-(6Z)-enoate + acetyl-CoA | mitochondria | 2.3.1.16, 1.1.1.211 | HADHA and HADHB and ACAA2 | 11356170
MAR01221 | 3-oxo-8(S)-hydroxy-hexadeca-(6E,10Z)-dienoate + CoA <=> 6(S)-hydroxy-tetradeca-(4E,8Z)-dienoate + acetyl-CoA | mitochondria | 2.3.1.16, 1.1.1.211 | HADHA and HADHB and ACAA2 | 11356170
MAR01223 | 6(S)-hydroxy-tetradeca-(4E,8Z)-dienoate + O2 => 6(S)-hydroxy-tetradeca-(2E,4E,8Z)-trienoate + H2O2 | mitochondria | 1.3.3.6 | ACOX3 or ACOX1 | 11356170
MAR01222 | 6(S)-hydroxy-tetradeca-(2E,4E,8Z)-trienoate + H+ + NADPH <=> 6(S)-hydroxy-tetradeca-(2E,8Z)-dienoate + NADP+ | mitochondria | 1.3.1.34 | DECR1 | 11356170
MAR01224 | 6(S)-hydroxy-tetradeca-(2E,8Z)-dienoate + H2O => 3(S),6(S)-dihydroxy-tetradec-(8Z)-enoate | mitochondria | 4.2.1.17 | HADHA | 11356170
MAR01225 | 3(S),6(S)-dihydroxy-tetradec-(8Z)-enoate + NAD+ => 3-oxo-6(S)-hydroxy-tetradec-(8Z)-enoate + H+ + NADH | mitochondria | 1.1.1.35, 1.1.1.211 | HSD17B10 and HADHA and HADH | 11356170
MAR01226 | 3-oxo-6(S)-hydroxy-tetradec-(8Z)-enoate + CoA => 4(S)-hydroxy-dodec-(6Z)-enoate + acetyl-CoA | mitochondria | 2.3.1.16, 1.1.1.211 | HADHA and HADHB and ACAA2 | 11356170
MAR01216 | 3-oxo-10(S)-hydroxy-octadeca-(6E,8E,12Z)-trienoate + CoA => 8(S)-hydroxy-hexadeca-(4E,6E,10Z)-trienoate + acetyl-CoA | mitochondria | 2.3.1.16, 1.1.1.211 | HADHA and HADHB and ACAA2 | 11356170
MAR01217 | 8(S)-hydroxy-hexadeca-(4E,6E,10Z)-trienoate + O2 => 8(S)-hydroxy-hexadeca-(2E,4E,6E,10Z)-tetraenoate + H2O2 | mitochondria | 1.3.3.6 | ACOX3 or ACOX1 | 11356170
MAR01218 | 8(S)-hydroxy-hexadeca-(2E,4E,6E,10Z)-tetraenoate + H+ + NADPH => 8(S)-hydroxy-hexadeca-(2E,6E,10Z)-trienoate + NADP+ | mitochondria | 1.3.1.34 | DECR1 | 11356170
MAR01219 | 3(S),8(S)-dihydroxy-(6E,10Z)-hexadecadienoate <=> 8(S)-hydroxy-hexadeca-(2E,6E,10Z)-trienoate + H2O | mitochondria | 4.2.1.17 | HADHA | 11356170
MAR01220 | 3(S),8(S)-dihydroxy-(6E,10Z)-hexadecadienoate + NAD+ <=> 3-oxo-8(S)-hydroxy-hexadeca-(6E,10Z)-dienoate + H+ + NADH | mitochondria | 1.1.1.35, 1.1.1.211 | HSD17B10 and HADHA and HADH | 11356170

Subsystem: Beta oxidation of poly-unsaturated fatty acids (mitochondrial)